Purine synthesis in Staphylococcus aureus M1228
Subsystem of AGORA2 Staphylococcus aureus M1228, a genome-scale metabolic model of Staphylococcus aureus M1228, version 2.01. It holds 11 reactions and 12 genes.

reaction | equation | compartment | EC | gene rule | PMID
ADSL1r: adenylsuccinate lyase | N6-(1,2-Dicarboxyethyl)-AMP <-> AMP + Fumarate | cytosol | 4.3.2.2 | I894_RS16530 | -
ADSL2r: adenylosuccinate lyase | (S)-2-[5-Amino-1-(5-phospho-D-ribosyl)imidazole-4-carboxamido]succinate <-> 5-Amino-1-(5-Phospho-D-ribosyl)imidazole-4-carboxamide + Fumarate | cytosol | 4.3.2.2 | I894_RS16530 | -
AICART: Phosphoribosylaminoimidazolecarboxamide Formyltransferase | 10-Formyltetrahydrofolate + 5-Amino-1-(5-Phospho-D-ribosyl)imidazole-4-carboxamide <-> 5-Formamido-1-(5-phospho-D-ribosyl)imidazole-4-carboxamide + 5,6,7,8-Tetrahydrofolate | cytosol | 2.1.2.3 | 1303785.3.1583_12.peg | -
IMPC: IMP Cyclohydrolase | H2O + IMP <-> 5-Formamido-1-(5-phospho-D-ribosyl)imidazole-4-carboxamide | cytosol | 2.1.2.3, 3.5.4.10 | 1303785.3.1583_12.peg | -
GLUPRT: Glutamine Phosphoribosyldiphosphate Amidotransferase | L-glutamine + H2O + 5-Phospho-alpha-D-ribose 1-diphosphate -> L-glutamate + Diphosphate + 5-Phospho-beta-D-ribosylamine | cytosol | 2.4.2.14 | 1303785.3.1580.peg | -
PRAGS: phosphoribosylglycinamide synthetase | ATP + Glycine + 5-Phospho-beta-D-ribosylamine -> ADP + N1-(5-Phospho-D-ribosyl)glycinamide + H+ + phosphate | cytosol | 6.3.4.13 | 1303785.3.1584.peg | -
GARFTi: phosphoribosylglycinamide formyltransferase, irreversible | 10-Formyltetrahydrofolate + N1-(5-Phospho-D-ribosyl)glycinamide -> N2-Formyl-N1-(5-phospho-D-ribosyl)glycinamide + H+ + 5,6,7,8-Tetrahydrofolate | cytosol | 2.1.2.2 | 1303785.3.1582_3.peg | -
PRFGS: Phosphoribosylformylglycinamidine Synthase | ATP + N2-Formyl-N1-(5-phospho-D-ribosyl)glycinamide + L-glutamine + H2O -> ADP + 2-(Formamido)-N1-(5-phospho-D-ribosyl)acetamidine + L-glutamate + H+ + phosphate | cytosol | 6.3.5.3 | 1303785.3.1577_7.peg or 1303785.3.1578_6.peg or 1303785.3.1579_5.peg | -
PRAIS: phosphoribosylaminoimidazole synthase | ATP + 2-(Formamido)-N1-(5-phospho-D-ribosyl)acetamidine -> ADP + 5-amino-1-(5-phospho-D-ribosyl)imidazole + 2 H+ + phosphate | cytosol | 6.3.3.1 | 1303785.3.1581_8.peg | -
AIRC4: Phosphoribosylaminoimidazole carboxylase | 5-amino-1-(5-phospho-D-ribosyl)imidazole + ATP + Bicarbonate -> 5-amino-1-(5-phospho-D-ribosyl)imidazole-4-carboxylate + ADP + H+ + phosphate | cytosol | 4.1.1.21 | 1303785.3.1574_22.peg or 1303785.3.1575_9.peg | -
PRASCSi: phosphoribosylaminoimidazolesuccinocarboxamide synthase | 5-amino-1-(5-phospho-D-ribosyl)imidazole-4-carboxylate + L-aspartate + ATP -> (S)-2-[5-Amino-1-(5-phospho-D-ribosyl)imidazole-4-carboxamido]succinate + ADP + H+ + phosphate | cytosol | 6.3.2.6 | 1303785.3.1576_10.peg | -

Genes: I894_RS16530, 1303785.3.1583_12.peg, 1303785.3.1574_22.peg, 1303785.3.1575_9.peg, 1303785.3.1582_3.peg, 1303785.3.1580.peg, 1303785.3.1584.peg, 1303785.3.1581_8.peg, 1303785.3.1576_10.peg, 1303785.3.1577_7.peg, 1303785.3.1578_6.peg, 1303785.3.1579_5.peg